One subsystem of AGORA 1.03 Nevskia ramosa DSM 11499, a genome-scale metabolic model of Nevskia ramosa DSM 11499: 11 reactions and 8 genes.

reaction | equation | compartment | EC | gene rule | PMID
Erythrose 4-phosphate dehydrogenase | D-Erythrose 4-phosphate + H2O + NAD+ <=> 4-Phospho-D-erythronate + 2 H+ + NADH | cytosol | 1.2.1.72 | g.207204.CDS.715 | -
O-Phospho-4-hydroxy-L-threonine:2-oxoglutarate aminotransferase | L-glutamate(1-) + 2-Oxo-3-hydroxy-4-phosphobutanoate <=> 2-Oxoglutarate + O-Phospho-4-hydroxy-L-threonine | cytosol | 2.6.1.52 | g.207204.CDS.2863 | -
4-Hydroxy-L-threonine synthase | H2O + O-Phospho-4-hydroxy-L-threonine => 4-Hydroxy-L-threonine + phosphate | cytosol | 4.2.3, 4.2.3.1 | g.207204.CDS.2349 | -
NAD-dependent threonine 4-phosphate dehydrogenase | NAD+ + O-Phospho-4-hydroxy-L-threonine <=> 2-Amino-3-oxo-4-phosphonooxybutyrate + H+ + NADH | cytosol | - | g.207204.CDS.3635 or g.207204.CDS.3635 | -
4-hydroxythreonine-4-phosphate dehydrogenase | 2-Amino-3-oxo-4-phosphonooxybutyrate + H+ => 3-Amino-2-oxopropyl phosphate + CO2 | cytosol | - | g.207204.CDS.3635 | -
pyridoxine 5-phosphate synthase | 3-Amino-2-oxopropyl phosphate + 1-deoxy-D-xylulose 5-phosphate => 2 H2O + H+ + Pyridoxine 5-phosphate + phosphate | cytosol | - | g.207204.CDS.3980 | -
Pyridoxine 5-Phosphate Oxidase | O2 + Pyridoxine 5-phosphate => Hydrogen peroxide + Pyridoxal 5-phosphate | cytosol | - | g.207204.CDS.2022 or g.207204.CDS.1403 | -
Pyridoxamine Kinase | ATP + Pyridoxamine => ADP + H+ + Pyridoxamine 5-phosphate | cytosol | 2.7.1.35 | g.207204.CDS.2870 | -
Pyridoxamine 5-Phosphate Oxidase | H2O + O2 + Pyridoxamine 5-phosphate => Hydrogen peroxide + Ammonium + Pyridoxal 5-phosphate | cytosol | - | g.207204.CDS.2022 or g.207204.CDS.1403 | -
Pyridoxal Kinase | ATP + Pyridoxal => ADP + H+ + Pyridoxal 5-phosphate | cytosol | 2.7.1.35 | g.207204.CDS.2870 | -
Pyridoxine Kinase | ATP + Pyridoxine => ADP + H+ + Pyridoxine 5-phosphate | cytosol | 2.7.1.35 | g.207204.CDS.2870 | -

Genes: g.207204.CDS.2349, g.207204.CDS.3635, g.207204.CDS.715, g.207204.CDS.2863, g.207204.CDS.2022, g.207204.CDS.1403, g.207204.CDS.3980, g.207204.CDS.2870

Subsystem: Vitamin B6 metabolism